iCN718 strain model 470.1869: Cysteine metabolism
Organism: Acinetobacter baumannii strain 470.1869
12 reactions and 10 genes.

- L Cystine C6H12N2O4S2 + H2O -> Ammonium + Pyruvate + Thiocysteine in the cytosol. L-Cystine Lysteine-lyase (deaminating) (EC 4.4.1.1, 4.4.1.8, 4.4.1.), encoded by ABAYE0405.
- D-Cysteine + H2O <-> Hydrogen sulfide + Ammonium + Pyruvate in the cytosol. D-cysteine desulfhydrase (EC 4.4.1.15), encoded by ABAYE3037.
- O-Acetyl-L-serine + Hydrogen sulfide -> Acetate + L-Cysteine + H+ in the cytosol. Cysteine synthase (EC 2.5.1.47, 2.5.1.65), encoded by ABAYE3184 or ABAYE3696.
- L-Cysteate + 2-Oxoglutarate <-> Acetate + L-Glutamate in the cytosol. ASPA1, encoded by ABAYE0951.
- L-Glutamate + Mercaptopyruvate -> 2-Oxoglutarate + L-Cysteine in the cytosol. Cysteine transaminase (EC 2.6.1.1, 2.6.1.3), encoded by ABAYE0951.
- 3-Sulfino-L-alanine + 2-Oxoglutarate -> 3-Sulfinopyruvate + L-Glutamate in the cytosol. ASPA2, encoded by ABAYE0951.
- L-Cysteine + H2O -> Hydrogen sulfide + Ammonium + Pyruvate in the cytosol. Cysteine Desulfhydrase (EC 4.4.1.1, 4.4.1.28, 4.4.1.8), encoded by ABAYE0405.
- ATP C10H12N5O13P3 + L-Cysteine + TRNA(Cys) -> AMP C10H12N5O7P + L-Cysteinyl-tRNA(Cys) + Diphosphate in the cytosol. Cysteinyl-tRNA synthetase (EC 6.1.1.15, 6.1.1.16), encoded by ABAYE2493.
- Acetyl-CoA + L-Serine <-> O-Acetyl-L-serine + Coenzyme A in the cytosol. Serine O-acetyltransferase (EC 2.3.1.30), encoded by ABAYE2191 or ABAYE2248.
- O-Acetyl-L-serine + Thiosulfate -> Acetate + S-Sulfo-L-cysteine in the cytosol. O-acetyl-L-serine sulfhydrylase (EC 2.5.1.47), encoded by ABAYE3184 or ABAYE3696.
- O-Acetyl-L-serine + Reduced thioredoxin + Thiosulfate -> Acetate + L-Cysteine + H+ + Sulfite + Oxidized thioredoxin in the cytosol. Cysteine synthase  Thiosulfate (EC 2.5.1.47, 2.5.1.49, 4.2.99.8), encoded by ABAYE3184 or ABAYE3696 or ABAYE0264.
- L-Serine -> 2-Aminoacrylate + H2O in the cytosol. L-Serine hydro-lyase (EC 4.3.1.17), encoded by ABAYE2377.